One subsystem of lane122s000605_bin.1.o (franciscozorrilla/soil_auxo), a genome-scale metabolic model of an organism or community that the file does not name: 5 reactions and 1 gene.
The model file names no subsystems; reactions are grouped by the subsystem or pathway that their identifiers have in BiGG, VMH, KEGG or MetaCyc, so a group may be only a fragment of its pathway.

reaction | equation | compartment | EC | gene rule | PMID
Lysine oxygenase | L-Lysine + O2 → 5-Aminopentanamide + CO2 + H2O + H+ | cytosol | 1.13.12.2 | - | -
5 aminopentanamide amidohydrolase | 5-Aminopentanamide + H2O + H+ → 5-Aminopentanoate + Ammonium | cytosol | - | - | -
5-aminopentanoate:2-oxoglutarate aminotransferase | 5-Aminopentanoate + 2-Oxoglutarate ⇌ L-Glutamate + 5-Oxopentanoate | cytosol | 2.6.1.48 | - | -
Glutarate-semialdehyde:NAD+ oxidoreductase | H2O + NAD+ + 5-Oxopentanoate ⇌ Glutarate + 2 H+ + NADH | cytosol | 1.2.1.20 | k141_288787_flag_1_multi_5_0000_len_3899_5 | -
Glutaryl-CoA synthetase | ATP + CoA + Glutarate → ADP + Glutaryl-CoA mitochondria + Phosphate | cytosol | 6.2.1.6 | - | -

Subsystem: Lysine metabolism